Organism: Mus musculus
Category: Metabolic

Reactions and transport:
1. NADH + Dihydroxyacetone phosphate + Hydrogen Ion => NAD + Glycerol 3-phosphate; enzyme: Glycerol-3-phosphate dehydrogenase [NAD(+)], cytoplasmic (Gpd1)
2. Decanoyl-CoA + Glycerol 3-phosphate => Coenzyme A + LPA(10:0/0:0); enzyme: Glycerol-3-phosphate acyltransferase 1, mitochondrial (Gpam)
3. Transport: LPA(10:0/0:0) [Mitochondrial Outer Membrane] => LPA(10:0/0:0) [Endoplasmic Reticulum Membrane]
4. LPA(10:0/0:0) + Pentadecanoyl-CoA => Coenzyme A + PA(10:0/15:0); enzyme: 1-acyl-sn-glycerol-3-phosphate acyltransferase beta (Agpat2)
5. PA(10:0/15:0) + Water => DG(10:0/15:0/0:0) + Phosphate; enzyme: Phosphatidate phosphatase LPIN1 (Lpin1)
6. DG(10:0/15:0/0:0) + Isotridecanoyl-CoA => Coenzyme A + TG(10:0/15:0/i-13:0); enzyme: Diacylglycerol O-acyltransferase 1 (Dgat1)

Linked pathways:
Glycolysis via Dihydroxyacetone phosphate

Proteins:
Diacylglycerol O-acyltransferase 1 (Dgat1, Q9Z2A7); Glycerol-3-phosphate acyltransferase 1, mitochondrial (Gpam, Q61586); Phosphatidate phosphatase LPIN1 (Lpin1, Q91ZP3); 1-acyl-sn-glycerol-3-phosphate acyltransferase beta (Agpat2, Q8K3K7); Glycerol-3-phosphate dehydrogenase [NAD(+)], cytoplasmic (Gpd1, P13707)

Metabolites:
Coenzyme A; DG(10:0/15:0/0:0); Decanoyl-CoA; Dihydroxyacetone phosphate; Glycerol 3-phosphate; Hydrogen Ion; Isotridecanoyl-CoA; LPA(10:0/0:0); NAD; NADH; PA(10:0/15:0); Pentadecanoyl-CoA; Phosphate; TG(10:0/15:0/i-13:0); Water

Description:
A triglyceride (TG, triacylglycerol, TAG, or triacylglyceride) is an ester derived from glycerol and three fatty acids. Triglycerides are the main constituents of body fat in humans and other animals, as well as vegetable fat. They are also present in the blood to enable the bidirectional transference of adipose fat and blood glucose from the liver, and are a major component of human skin oils (Wikipedia). De novo biosynthesis of triglycerides is also known as the phosphatidic acid pathway, and it is mainly associated with the liver and adipose tissue. All membrane-localized enzymes are coloured dark green in the image. First, dihydroxyacetone phosphate (or glycerone phosphate) from glycolysis is used by the cytosolic enzyme glycerol-3-phosphate dehydrogenase [NAD(+)] to synthesize sn-glycerol 3-phosphate. Second, the mitochondrial outer membrane enzyme glycerol-3-phosphate acyltransferase esterifies an acyl-group to the sn-1 position of sn-glycerol 3-phosphate to form 1-acyl-sn-glycerol 3-phosphate (lysophosphatidic acid or LPA). The next three steps are localized to the endoplasmic reticulum membrane. The enzyme 1-acyl-sn-glycerol-3-phosphate acyltransferase converts LPA into phosphatidic acid (1,2-diacyl-sn-glycerol 3-phosphate) by esterifying an acyl-group to the sn-2 position of the glycerol backbone. Next, magnesium-dependent phosphatidate phosphatase catalyzes the conversion of phosphatidic acid into diacylglycerol. Last, the enzyme diacylglycerol O-acyltransferase synthesizes triacylglycerol from diacylglycerol and a fatty acyl-CoA.

Pathway: De Novo Triacylglycerol Biosynthesis TG(10:0/15:0/i-13:0) (SMP0101314, PW102354)